KBase model GCF_000220645.1: Terpenoid backbone biosynthesis
Organism: Methanococcus maripaludis X1
10 reactions and 3 genes.
The model file names no subsystems; reactions are grouped by the subsystem or pathway that their identifiers have in BiGG, VMH, KEGG or MetaCyc, so a group may be only a fragment of its pathway.

1. (R)-Mevalonate:NADP+ oxidoreductase (CoA acylating), EC 1.1.1.34
   2 NADPH + 2 H+ + HMG-CoA → 2 NADP + CoA + Mevalonic acid  (cytosol)

2. ATP:(R)-mevalonate 5-phosphotransferase, EC 2.7.1.36
   ATP + Mevalonic acid ⇌ ADP + H+ + 5-phosphomevalonate  (cytosol)
   Genes: GYY_RS07360

3. ATP:(R)-5-phosphomevalonate phosphotransferase, EC 2.7.4.2
   ATP + H+ + 5-phosphomevalonate → ADP + 5-diphosphomevalonate  (cytosol)

4. ATP:(R)-5-diphosphomevalonate carboxy-lyase (adding ATP; isopentenyl-diphosphate-forming), EC 4.1.1.33
   ATP + 5-diphosphomevalonate → ADP + Phosphate + CO2 + Isopentenyldiphosphate  (cytosol)

5. trans,trans-Farnesyl-diphosphate:isopentenyl-diphosphate farnesyltranstransferase, EC 2.5.1.29
   Isopentenyldiphosphate + Farnesyldiphosphate → PPi + H+ + Geranylgeranyl diphosphate  (cytosol)
   Genes: GYY_RS00260

6. Isopentenyl-diphosphate delta3-delta2-isomerase, EC 5.3.3.2
   Isopentenyldiphosphate ⇌ DMAPP  (cytosol)
   Genes: fni [GYY_RS00250]

7. Dimethylallyl-diphosphate:isopentenyl-diphosphate, EC 2.5.1.1
   Isopentenyldiphosphate + DMAPP → PPi + H+ + Geranyldiphosphate  (cytosol)
   Genes: GYY_RS00260

8. Geranyl-diphosphate:isopentenyl-diphosphate geranyltrans-transferase, EC 2.5.1.10
   Isopentenyldiphosphate + Geranyldiphosphate → PPi + H+ + Farnesyldiphosphate  (cytosol)
   Genes: GYY_RS00260

9. Undecaprenyl diphosphate synthase, EC 2.5.1.31
   8 Isopentenyldiphosphate + Farnesyldiphosphate → 8 PPi + 8 H+ + Bactoprenyl diphosphate  (cytosol)

10. (2E,6E)-farnesyl-diphosphate:isopentenyl-diphosphate farnesyltranstransferase (adding 3 isopentenyl units), EC 2.5.1.83
   3 Isopentenyldiphosphate + Farnesyldiphosphate → 3 PPi + 3 H+ + all-trans-Hexaprenyl diphosphate  (cytosol)

Genes: GYY_RS00260, fni, GYY_RS07360